De Novo Triacylglycerol Biosynthesis TG(8:0/a-17:0/a-17:0) (SMP0102935, PW103975)

Organism: Mus musculus
Category: Metabolic

Summary:
A triglyceride (TG, triacylglycerol, TAG, or triacylglyceride) is an ester derived from glycerol and three fatty acids. Triglycerides are the main constituents of body fat in humans and other animals, as well as vegetable fat. They are also present in the blood to enable the bidirectional transference of adipose fat and blood glucose from the liver, and are a major component of human skin oils (Wikipedia). De novo biosynthesis of triglycerides is also known as the phosphatidic acid pathway, and it is mainly associated with the liver and adipose tissue. All membrane-localized enzymes are coloured dark green in the image. First, dihydroxyacetone phosphate (or glycerone phosphate) from glycolysis is used by the cytosolic enzyme glycerol-3-phosphate dehydrogenase [NAD(+)] to synthesize sn-glycerol 3-phosphate. Second, the mitochondrial outer membrane enzyme glycerol-3-phosphate acyltransferase esterifies an acyl-group to the sn-1 position of sn-glycerol 3-phosphate to form 1-acyl-sn-glycerol 3-phosphate (lysophosphatidic acid or LPA). The next three steps are localized to the endoplasmic reticulum membrane. The enzyme 1-acyl-sn-glycerol-3-phosphate acyltransferase converts LPA into phosphatidic acid (1,2-diacyl-sn-glycerol 3-phosphate) by esterifying an acyl-group to the sn-2 position of the glycerol backbone. Next, magnesium-dependent phosphatidate phosphatase catalyzes the conversion of phosphatidic acid into diacylglycerol. Last, the enzyme diacylglycerol O-acyltransferase synthesizes triacylglycerol from diacylglycerol and a fatty acyl-CoA.

Proteins:
Diacylglycerol O-acyltransferase 1 (Dgat1, Q9Z2A7); Glycerol-3-phosphate acyltransferase 1, mitochondrial (Gpam, Q61586); Phosphatidate phosphatase LPIN1 (Lpin1, Q91ZP3); 1-acyl-sn-glycerol-3-phosphate acyltransferase beta (Agpat2, Q8K3K7); Glycerol-3-phosphate dehydrogenase [NAD(+)], cytoplasmic (Gpd1, P13707)

Metabolites:
Anteisoheptadecanoyl-CoA; Coenzyme A; DG(8:0/a-17:0/0:0); Dihydroxyacetone phosphate; Glycerol 3-phosphate; Hydrogen Ion; LPA(8:0/0:0); NAD; NADH; Octanoyl-CoA; PA(8:0/a-17:0); Phosphate; TG(8:0/a-17:0/a-17:0); Water

Reactions and transport:
1. NADH + Dihydroxyacetone phosphate + Hydrogen Ion => NAD + Glycerol 3-phosphate; catalyst: Glycerol-3-phosphate dehydrogenase [NAD(+)], cytoplasmic (Gpd1)
2. Octanoyl-CoA + Glycerol 3-phosphate => Coenzyme A + LPA(8:0/0:0); catalyst: Glycerol-3-phosphate acyltransferase 1, mitochondrial (Gpam)
3. Transport: LPA(8:0/0:0) [Mitochondrial Outer Membrane] => LPA(8:0/0:0) [Endoplasmic Reticulum Membrane]
4. LPA(8:0/0:0) + Anteisoheptadecanoyl-CoA => Coenzyme A + PA(8:0/a-17:0); catalyst: 1-acyl-sn-glycerol-3-phosphate acyltransferase beta (Agpat2)
5. PA(8:0/a-17:0) + Water => DG(8:0/a-17:0/0:0) + Phosphate; catalyst: Phosphatidate phosphatase LPIN1 (Lpin1)
6. Anteisoheptadecanoyl-CoA + DG(8:0/a-17:0/0:0) => Coenzyme A + TG(8:0/a-17:0/a-17:0); catalyst: Diacylglycerol O-acyltransferase 1 (Dgat1)

Linked pathways:
Glycolysis via Dihydroxyacetone phosphate